One subsystem of Path2Models BMID000000141989, a genome-scale metabolic model of Methanosarcina acetivorans (strain ATCC 35395 / DSM 2834 / JCM 12185 / C2A): 4 reactions and 5 genes.
The model assigns no subsystems; reactions are grouped by the KEGG pathway of their KEGG reaction, so a group may be only a fragment of its pathway. Arrows are two-way because the pipeline did not curate directions.

1. Acetyl-CoA:acetyl-CoA C-acetyltransferase, EC 2.3.1.16, 2.3.1.9
   CoA + acetoacetyl-CoA(4-) <=> 2 acetyl-CoA(4-)  (intracellular)
   Genes: MA_RS21100 [MA4042]

2. R04313, EC 3.4.-.-
   2 H2O + Protein N6,N6,N6-trimethyl-L-lysine <=> N(6),N(6),N(6)-trimethyl-L-lysine + 2 protein polypeptide chain  (intracellular)
   Genes: MA_RS14080 [MA4661]

3. L-Lysine 2,3-aminomutase, EC 5.4.3.2
   L-lysinium(1+) <=> (3S)-3,6-diammoniohexanoate  (intracellular)
   Genes: kamA [MA3979] or MetaCyc_GI2O_4028_MONOMER

4. 4-Trimethylammoniobutanal:NAD+ 1-oxidoreductase, EC 1.2.1.3, 1.2.1.47
   H2O + NAD(+) + 4-trimethylammoniobutanal <=> 2 H(+) + NADH(2-) + 4-(trimethylammonio)butanoate  (intracellular)
   Genes: MA_RS15015 [MA2860]

Genes: MA_RS21100, MA_RS14080, kamA, MetaCyc_GI2O_4028_MONOMER, MA_RS15015

Subsystem: Lysine degradation